One subsystem of 1871015.0 (lanl/friendlyNets), a genome-scale metabolic model of Pseudoflavonifractor sp. Marseille-P3106: 4 reactions and 8 genes.
The model file names no subsystems; reactions are grouped by the subsystem or pathway that their identifiers have in BiGG, VMH, KEGG or MetaCyc, so a group may be only a fragment of its pathway.

1. (3R)-3-Hydroxybutanoyl-CoA hydro-lyase, EC 4.2.1.55
   (R)-3-Hydroxybutanoyl-CoA ⇌ Crotonyl-CoA + H2O  (cytosol)
   Genes: MBU5436358.1

2. (R,R)-tartrate hydro-lyase (oxaloacetate-forming), EC 4.2.1.32
   Tartrate → H2O + Oxaloacetate  (cytosol)
   Genes: MBU5436030.1 or MBU5434736.1 or MBU5435704.1 or MBU5436029.1

3. Formate:NAD+ oxidoreductase, EC 1.17.1.9, 1.2.1.2
   NAD + Formate → NADH + CO2  (cytosol)
   Genes: MBU5435626.1 or MBU5435292.1

4. 2-Phosphoglycolate phosphohydrolase, EC 3.1.3.18
   2-Phosphoglycolate + H2O → Glycolate + Phosphate  (cytosol)
   Genes: MBU5434650.1

Genes: MBU5436358.1, MBU5436030.1, MBU5434736.1, MBU5435704.1, MBU5436029.1, MBU5435626.1, MBU5435292.1, MBU5434650.1

Subsystem: Glyoxylate and dicarboxylate metabolism